One subsystem of Psychrobacter_sp_A19_bc63_testmultiplegenomes (TheMEMOLab/SalmonMicrobialGenomeAtlas_SMGA), a genome-scale metabolic model of an organism or community that the file does not name: 3 reactions and 7 genes.

1. Superoxide Dismutase, EC 1.15.1.1
   2 H+ + 2 superoxide => Hydrogen peroxide + O2  (cytosol)
   Genes: Psychrobacter_sp._A19_bc63__testmultiplegenomes.RAST.CDS.2571 or Psychrobacter_sp._A19_bc63__testmultiplegenomes.RAST.CDS.3033 or Psychrobacter_sp._A19_bc63__testmultiplegenomes.RAST.CDS.1397

2. hydrogen peroxide reductase (thioredoxin), EC 1.11.1.15, 1.11.1.16
   Hydrogen peroxide + Reduced thioredoxin => 2 H2O + Oxidized thioredoxin  (cytosol)
   Genes: Psychrobacter_sp._A19_bc63__testmultiplegenomes.RAST.CDS.2188

3. Hydrogen-Peroxide:Hydrogen-Peroxide Oxidoreductase Ec:1.11.1.6
   2 Hydrogen peroxide => 2 H2O + O2  (cytosol)
   Genes: Psychrobacter_sp._A19_bc63__testmultiplegenomes.RAST.CDS.1955 or (Psychrobacter_sp._A19_bc63__testmultiplegenomes.RAST.CDS.670 or Psychrobacter_sp._A19_bc63__testmultiplegenomes.RAST.CDS.671)

Subsystem: ROS detoxification